One subsystem of AGORA2 Escherichia coli KTE150, a genome-scale metabolic model of Escherichia coli KTE150, version 2.01: 16 reactions and 18 genes.

1. ATP phosphoribosyltransferase, EC 2.4.2.17
   ATP + 5-Phospho-alpha-D-ribose 1-diphosphate -> Diphosphate + 1-(5-Phosphoribosyl)-ATP  (cytosol)
   Genes: 1169392.3.2203_1.peg

2. phosphoribosyl-ATP pyrophosphatase, EC 3.6.1.31
   Water + 1-(5-Phosphoribosyl)-ATP -> proton + Diphosphate + 1-(5-Phosphoribosyl)-AMP  (cytosol)
   Genes: 1169392.3.2210_5_4.peg

3. phosphoribosyl-AMP cyclohydrolase, EC 3.5.4.19
   Water + 1-(5-Phosphoribosyl)-AMP -> 1-(5-Phosphoribosyl)-5-[(5-phosphoribosylamino)methylideneamino]imidazole-4-carboxamide  (cytosol)
   Genes: 1169392.3.2210_5_4.peg

4. 1-(5-phosphoribosyl)-5-[(5-phosphoribosylamino)methylideneamino)imidazole-4-carboxamide isomerase, EC 5.3.1.16
   1-(5-Phosphoribosyl)-5-[(5-phosphoribosylamino)methylideneamino]imidazole-4-carboxamide <-> 5-[(5-phospho-1-deoxyribulos-1-ylamino)methylideneamino]-1-(5-phosphoribosyl)imidazole-4-carboxamide  (cytosol)
   Genes: 1169392.3.2208_6.peg

5. Imidazole-glycerol-3-phosphate synthase, EC 2.4.2.-
   L-glutamine + 5-[(5-phospho-1-deoxyribulos-1-ylamino)methylideneamino]-1-(5-phosphoribosyl)imidazole-4-carboxamide -> 5-Amino-1-(5-Phospho-D-ribosyl)imidazole-4-carboxamide + D-erythro-1-(Imidazol-4-yl)glycerol 3-phosphate + L-glutamate + proton  (cytosol)
   Genes: 1169392.3.2207_7.peg

6. imidazoleglycerol-phosphate dehydratase, EC 4.2.1.19
   D-erythro-1-(Imidazol-4-yl)glycerol 3-phosphate -> Water + 3-(Imidazol-4-yl)-2-oxopropyl phosphate  (cytosol)
   Genes: 1169392.3.2206_11_8.peg

7. Histidinol-phosphate aminotransferase (EC 2.6.1.9)
   2-Oxoglutarate + L-Histidinol phosphate <-> L-glutamate + 3-(Imidazol-4-yl)-2-oxopropyl phosphate  (cytosol)
   Genes: 1169392.3.2205_9.peg

8. formimidoylglutamase, EC 3.5.3.8
   N-Formimidoyl-L-glutamate + Water + proton -> Formamide + L-glutamate  (cytosol)
   Genes: WK9_RS02440

9. histidinol-phosphatase, EC 3.1.3.15
   Water + L-Histidinol phosphate -> L-Histidinol + hydrogenphosphate  (cytosol)
   Genes: 1169392.3.2206_11_8.peg

10. histidinol dehydrogenase, EC 1.1.1.23
   Water + L-Histidinol + 2 Nicotinamide adenine dinucleotide -> 3 proton + L-histidine + 2 Nicotinamide adenine dinucleotide - reduced  (cytosol)
   Genes: 1169392.3.2204_15.peg

11. Histidine Decarboxylase, EC 4.1.1.22, 4.1.1.28
   proton + L-histidine -> Carbon dioxide + Histamine  (cytosol)
   Genes: WK9_RS02685 or WP_001005579.1

12. L-histidinol:NAD+ oxidoreductase
   L-Histidinol + Nicotinamide adenine dinucleotide <-> proton + L-Histidinal + Nicotinamide adenine dinucleotide - reduced  (cytosol)
   Genes: (WP_001524971.1 or WK9_RS12430) or (WK9_RS12430 or WP_001524971.1)

13. L-histidinal:NAD+ oxidoreductase
   Water + L-Histidinal + Nicotinamide adenine dinucleotide -> 2 proton + L-histidine + Nicotinamide adenine dinucleotide - reduced  (cytosol)
   Genes: (WK9_RS12430 or WP_001524971.1) or (WP_001524971.1 or WK9_RS12430)

14. Imidazole Acetaldeyde Dehydrogenase, EC 1.2.1.3
   Water + imidazole-4-acetaldehyde + Nicotinamide adenine dinucleotide -> 2 proton + imidazol-4-ylacetate + Nicotinamide adenine dinucleotide - reduced  (cytosol)
   Genes: WP_000153502.1 or WP_000115933.1 or WP_000183978.1 or WP_001075686.1

15. iad[c] amidohydrolase, EC 3.5.1.4
   Water + Indole-3-acetamide -> indole-3-acetate + Ammonium  (cytosol)
   Genes: WK9_RS21465

16. N-Formyl-L-aspartate amidohydrolase
   Water + N-Formyl-L-aspartate <-> L-aspartate + Formate  (cytosol)
   Genes: WK9_RS13885

Genes: 1169392.3.2203_1.peg, WK9_RS02440, WK9_RS02685, WP_001005579.1, 1169392.3.2204_15.peg, WP_001524971.1, WK9_RS12430, 1169392.3.2206_11_8.peg, 1169392.3.2205_9.peg, 1169392.3.2207_7.peg, WP_000153502.1, WP_000115933.1, WP_000183978.1, WP_001075686.1, WK9_RS21465, WK9_RS13885, 1169392.3.2210_5_4.peg, 1169392.3.2208_6.peg

Subsystem: Histidine metabolism